A KEGG organism pathway
Organism: Porphyrobacter sp. HT-58-2 (Prokaryotes > Bacteria > Alphaproteobacteria > Porphyrobacter)
Genes are placed on KEGG's reference pathway by orthology. The organism may not use every step.

Reactions
* L-Tyrosine <=> 3-(4-Hydroxyphenyl)pyruvate. L-Tyrosine + 2-Oxoglutarate <=> 3-(4-Hydroxyphenyl)pyruvate + L-Glutamate (R00734, EC 2.6.1.57, 2.6.1.9). Catalysed by histidinol-phosphate aminotransferase: CHX26_04005; aromatic-amino-acid transaminase: CHX26_15435.
* Prephenate => 3-(4-Hydroxyphenyl)pyruvate. Prephenate + NAD+ <=> 3-(4-Hydroxyphenyl)pyruvate + CO2 + NADH + H+ (R01728, EC 1.3.1.12). Catalysed by cyclohexadieny/prephenate dehydrogenase: CHX26_04000.

This pathway is Novobiocin biosynthesis - Porphyrobacter sp. HT-58-2.
KEGG pathway phz00401
Class: Metabolism > Biosynthesis of other secondary metabolites
